One subsystem of 471876.6 (emmamglass/PATHGENN), a genome-scale metabolic model of Streptococcus pyogenes NZ131: 3 reactions and 3 genes.
The model file names no subsystems; reactions are grouped by the subsystem or pathway that their identifiers have in BiGG, VMH, KEGG or MetaCyc, so a group may be only a fragment of its pathway.
Gene identifiers with a prefix, such as soz:Spy49_1740, appear to be sequence matches in KEGG and can belong to other species.

1. Catechol:oxygen 2,3-oxidoreductase(decyclizing), EC 1.13.11.2
   Catechol + O2 => 2-Hydroxymuconic semialdehyde + H+  (cytosol)
   Genes: soz:Spy49_1740 or too:C7K38_03785

2. 2,3-dihydroxybenzenesulfonate 2,3-dioxygenase, EC 1.13.11.2
   3-Sulfocatechol + H2O + O2 => Sulfite + 2-Hydroxymuconate + 2 H+  (cytosol)
   Genes: soz:Spy49_1740 or too:C7K38_03785

3. 4-oxalocrotonate tautomerase, EC 5.3.2.-, 5.3.2.6
   2-Hydroxymuconate <=> 4-Oxalocrotonate  (cytosol)
   Genes: spy:SPy_1139

Genes: soz:Spy49_1740, too:C7K38_03785, spy:SPy_1139

Subsystem: Benzoate degradation